A KEGG organism pathway
Organism: Escherichia coli K-12 W3110 (Prokaryotes > Bacteria > Enterobacteria > Escherichia)
The steps and any description are KEGG's general ones. This genome's genes are matched to them by orthology.

## Reactions
* D-Glucose 1-phosphate => dTDP-glucose. dTTP + D-Glucose 1-phosphate <=> Diphosphate + dTDP-glucose (R02328, EC 2.7.7.24). Catalysed by glucose-1-phosphate thymidylyltransferase: rfbA (JW2024), rffH (JW3763).
* dTDP-glucose => dTDP-4-oxo-6-deoxy-D-glucose. dTDP-glucose <=> dTDP-4-oxo-6-deoxy-D-glucose + H2O (R06513, EC 4.2.1.46). Catalysed by dTDP-glucose 4,6-dehydratase: rfbB (JW2026), rffG (JW5598).

## Compounds on the reference map, across all species
D-Glucose 1-phosphate; dTDP-glucose; dTDP-4-amino-4,6-dideoxy-D-glucose; Acarbose; dTDP-4-oxo-6-deoxy-D-glucose; Validamycin A; 2-epi-5-epi-Valiolone; 2-epi-5-epi-Valiolone 7-phosphate; 5-epi-Valiolone 7-phosphate; 5-epi-Valiolone; 2-Keto-5-epi-valiolone; Valienone; Valienone 7-phosphate; Salbostatin; Cetoniacytone A; Validoxylamine A; alpha-D-Sedoheptulopyranose 7-phosphate; Acarbose 7IV-phosphate; 5-epi-Valiolol 7-phosphate; 1-epi-Valienol 7-phosphate; 1,7-Diphospho-1-epi-valienol; NDP-1-epi-valienol 7-phosphate; dTDP-acarviose-7-phosphate; 1-epi-Valienol 1-phosphate; NDP-1-epi-valienol; Salbostatin 6'-phosphate; Validamine 7-phosphate; Validone 7-phosphate; Validoxylamine A 7'-phosphate; 2-Amino-5-epi-valiolone; 2-Aminovalienone; Cetoniacytone B; Validamycin B; Valienol 1-phosphate; GDP-valienol; Valienol 7-phosphate

This pathway is Acarbose and validamycin biosynthesis - Escherichia coli K-12 W3110.
KEGG pathway ecj00525
Class: Metabolism > Biosynthesis of other secondary metabolites

## Related pathways
* Pentose phosphate pathway; Amino sugar and nucleotide sugar metabolism
